Glycine, serine and threonine metabolism in Carnobacterium maltaromaticum
Subsystem of Carnobacterium_maltaromaticum_A42_bc86_testmultiplegenomes (TheMEMOLab/SalmonMicrobialGenomeAtlas_SMGA), a genome-scale metabolic model of Carnobacterium maltaromaticum. It holds 19 reactions and 49 genes.
The model file names no subsystems; reactions are grouped by the subsystem or pathway that their identifiers have in BiGG, VMH, KEGG or MetaCyc, so a group may be only a fragment of its pathway.

reaction | equation | compartment | EC | gene rule | PMID
ATP L aspartate 4 phosphotransferase | ATP + L-Aspartate <-> ADP + 4-Phospho-L-aspartate | cytosol | 2.7.2.4 | Carnobacterium_maltaromaticum_A42_bc86__testmultiplegenomes.RAST.CDS.909 or Carnobacterium_maltaromaticum_A42_bc86__testmultiplegenomes.RAST.CDS.910 or Carnobacterium_maltaromaticum_A42_bc86__testmultiplegenomes.RAST.CDS.2927 | -
L Aspartate 4 semialdehyde NADP plus oxidoreductase phosphorylating | H+ + NADPH + 4-Phospho-L-aspartate -> Phosphate + NADP+ + L-Aspartate 4-semialdehyde | cytosol | 1.2.1.11 | Carnobacterium_maltaromaticum_A42_bc86__testmultiplegenomes.RAST.CDS.1814 or Carnobacterium_maltaromaticum_A42_bc86__testmultiplegenomes.RAST.CDS.1815 | -
L Homoserine NAD plus oxidoreductase | NAD+ + L-Homoserine <-> H+ + NADH + L-Aspartate 4-semialdehyde | cytosol | 1.1.1.3 | Carnobacterium_maltaromaticum_A42_bc86__testmultiplegenomes.RAST.CDS.2939 or Carnobacterium_maltaromaticum_A42_bc86__testmultiplegenomes.RAST.CDS.2937 or Carnobacterium_maltaromaticum_A42_bc86__testmultiplegenomes.RAST.CDS.2936 or Carnobacterium_maltaromaticum_A42_bc86__testmultiplegenomes.RAST.CDS.2938 | -
L homoserine NADP plus oxidoreductase | NADP+ + L-Homoserine <-> H+ + NADPH + L-Aspartate 4-semialdehyde | cytosol | 1.1.1.3 | Carnobacterium_maltaromaticum_A42_bc86__testmultiplegenomes.RAST.CDS.2937 or Carnobacterium_maltaromaticum_A42_bc86__testmultiplegenomes.RAST.CDS.2936 or Carnobacterium_maltaromaticum_A42_bc86__testmultiplegenomes.RAST.CDS.2939 or Carnobacterium_maltaromaticum_A42_bc86__testmultiplegenomes.RAST.CDS.2938 | -
O phospho L serine phosphohydrolase | H2O + O-Phospho-L-serine -> Phosphate + L-Serine | cytosol | 3.1.3.3 | Carnobacterium_maltaromaticum_A42_bc86__testmultiplegenomes.RAST.CDS.266 or Carnobacterium_maltaromaticum_A42_bc86__testmultiplegenomes.RAST.CDS.267 | -
L serine ammonia lyase | L-Serine -> Pyruvate + Ammonium | cytosol | 4.2.1.13, 4.3.1.17, 4.3.1.19 | ((Carnobacterium_maltaromaticum_A42_bc86__testmultiplegenomes.RAST.CDS.1890 or Carnobacterium_maltaromaticum_A42_bc86__testmultiplegenomes.RAST.CDS.1889 or Carnobacterium_maltaromaticum_A42_bc86__testmultiplegenomes.RAST.CDS.1891) and Carnobacterium_maltaromaticum_A42_bc86__testmultiplegenomes.RAST.CDS.1888) or (Carnobacterium_maltaromaticum_A42_bc86__testmultiplegenomes.RAST.CDS.4557 or Carnobacterium_maltaromaticum_A42_bc86__testmultiplegenomes.RAST.CDS.4559 or Carnobacterium_maltaromaticum_A42_bc86__testmultiplegenomes.RAST.CDS.4558) | -
L Serine pyruvate aminotransferase | Pyruvate + L-Serine <-> L-Alanine + Hydroxypyruvate | cytosol | 2.6.1.51 | Carnobacterium_maltaromaticum_A42_bc86__testmultiplegenomes.RAST.CDS.2181 | -
5 10 Methylenetetrahydrofolate glycine hydroxymethyltransferase | H2O + Glycine + 5,10-Methylenetetrahydrofolate <-> L-Serine + 5,6,7,8-Tetrahydrofolate | cytosol | 2.1.2.1 | Carnobacterium_maltaromaticum_A42_bc86__testmultiplegenomes.RAST.CDS.1042 or Carnobacterium_maltaromaticum_A42_bc86__testmultiplegenomes.RAST.CDS.1041 | -
L serine hydro lyase adding 1 C indol 3 ylglycerol 3 phosphate L tryptophan and glyceraldehyde 3 phosphate forming | L-Serine + C'-(3-Indolyl)-glycerol 3-phosphate -> H2O + L-Tryptophan + Glyceraldehyde 3-phosphate | cytosol | 4.2.1.20 | (Carnobacterium_maltaromaticum_A42_bc86__testmultiplegenomes.RAST.CDS.2125 or Carnobacterium_maltaromaticum_A42_bc86__testmultiplegenomes.RAST.CDS.2127 or Carnobacterium_maltaromaticum_A42_bc86__testmultiplegenomes.RAST.CDS.2126) and (Carnobacterium_maltaromaticum_A42_bc86__testmultiplegenomes.RAST.CDS.2123 or Carnobacterium_maltaromaticum_A42_bc86__testmultiplegenomes.RAST.CDS.2124) | -
L serine hydro lyase adding homocysteine L cystathionine forming | L-Serine + L-Homocysteine <-> H2O + L-Cystathionine | cytosol | 4.2.1.22 | Carnobacterium_maltaromaticum_A42_bc86__testmultiplegenomes.RAST.CDS.92 or Carnobacterium_maltaromaticum_A42_bc86__testmultiplegenomes.RAST.CDS.91 | -
L cystathionine cysteine lyase deaminating 2 oxobutanoate forming | H2O + L-Cystathionine -> Ammonium + L-Cysteine + 2-Oxobutanoate | cytosol | 4.4.1.1 | Carnobacterium_maltaromaticum_A42_bc86__testmultiplegenomes.RAST.CDS.88 or Carnobacterium_maltaromaticum_A42_bc86__testmultiplegenomes.RAST.CDS.1386 or Carnobacterium_maltaromaticum_A42_bc86__testmultiplegenomes.RAST.CDS.1385 or Carnobacterium_maltaromaticum_A42_bc86__testmultiplegenomes.RAST.CDS.1384 or Carnobacterium_maltaromaticum_A42_bc86__testmultiplegenomes.RAST.CDS.90 or Carnobacterium_maltaromaticum_A42_bc86__testmultiplegenomes.RAST.CDS.89 | -
S aminomethyldihydrolipoylprotein 6S tetrahydrofolate aminomethyltransferase ammonia forming | 5,6,7,8-Tetrahydrofolate + S Aminomethyldihydrolipoylprotein -> Ammonium + 5,10-Methylenetetrahydrofolate + Dihydrolipolprotein | cytosol | 2.1.2.10 | Carnobacterium_maltaromaticum_A42_bc86__testmultiplegenomes.RAST.CDS.1240 | -
ATP R glycerate 3 phosphotransferase | ATP + glyc_R -> ADP + H+ + 3-Phospho-D-glycerate | cytosol | 2.7.1.31 | Carnobacterium_maltaromaticum_A42_bc86__testmultiplegenomes.RAST.CDS.3050 or Carnobacterium_maltaromaticum_A42_bc86__testmultiplegenomes.RAST.CDS.3049 | -
3 Phospho D glycerate NAD plus 2 oxidoreductase | NAD+ + 3-Phospho-D-glycerate <-> H+ + NADH + 3-Phosphohydroxypyruvate | cytosol | 1.1.1.95 | Carnobacterium_maltaromaticum_A42_bc86__testmultiplegenomes.RAST.CDS.1148 or Carnobacterium_maltaromaticum_A42_bc86__testmultiplegenomes.RAST.CDS.711 | -
3 Phosphoserine 2 oxoglutarate aminotransferase | 2-Oxoglutarate + O-Phospho-L-serine <-> L-Glutamate + 3-Phosphohydroxypyruvate | cytosol | 2.6.1.52 | Carnobacterium_maltaromaticum_A42_bc86__testmultiplegenomes.RAST.CDS.1147 or Carnobacterium_maltaromaticum_A42_bc86__testmultiplegenomes.RAST.CDS.1146 | -
ATP L homoserine O phosphotransferase | ATP + L-Homoserine -> ADP + H+ + O-Phospho-L-homoserine | cytosol | 2.7.1.39 | Carnobacterium_maltaromaticum_A42_bc86__testmultiplegenomes.RAST.CDS.2935 | -
O phospho L homoserine phosphate lyase adding waterL threonine forming | H2O + O-Phospho-L-homoserine -> Phosphate + L-Threonine | cytosol | 4.2.3.1, 4.2.99.2 | Carnobacterium_maltaromaticum_A42_bc86__testmultiplegenomes.RAST.CDS.366 | -
L threonine ammonia lyase 2 oxobutanoate forming | L-Threonine -> Ammonium + 2-Oxobutanoate | cytosol | 4.3.1.19 | Carnobacterium_maltaromaticum_A42_bc86__testmultiplegenomes.RAST.CDS.4558 or Carnobacterium_maltaromaticum_A42_bc86__testmultiplegenomes.RAST.CDS.4559 or Carnobacterium_maltaromaticum_A42_bc86__testmultiplegenomes.RAST.CDS.4557 | -
R08557 | NAD+ + Choline <-> H+ + NADH + Betaine aldehyde | cytosol | 1.1.1.1 | Carnobacterium_maltaromaticum_A42_bc86__testmultiplegenomes.RAST.CDS.2619 or Carnobacterium_maltaromaticum_A42_bc86__testmultiplegenomes.RAST.CDS.575 or Carnobacterium_maltaromaticum_A42_bc86__testmultiplegenomes.RAST.CDS.182 or Carnobacterium_maltaromaticum_A42_bc86__testmultiplegenomes.RAST.CDS.1917 or Carnobacterium_maltaromaticum_A42_bc86__testmultiplegenomes.RAST.CDS.2618 or Carnobacterium_maltaromaticum_A42_bc86__testmultiplegenomes.RAST.CDS.695 | -

Genes: Carnobacterium_maltaromaticum_A42_bc86__testmultiplegenomes.RAST.CDS.1890, Carnobacterium_maltaromaticum_A42_bc86__testmultiplegenomes.RAST.CDS.1889, Carnobacterium_maltaromaticum_A42_bc86__testmultiplegenomes.RAST.CDS.1891, Carnobacterium_maltaromaticum_A42_bc86__testmultiplegenomes.RAST.CDS.1888, Carnobacterium_maltaromaticum_A42_bc86__testmultiplegenomes.RAST.CDS.4557, Carnobacterium_maltaromaticum_A42_bc86__testmultiplegenomes.RAST.CDS.4559, Carnobacterium_maltaromaticum_A42_bc86__testmultiplegenomes.RAST.CDS.4558, Carnobacterium_maltaromaticum_A42_bc86__testmultiplegenomes.RAST.CDS.909, Carnobacterium_maltaromaticum_A42_bc86__testmultiplegenomes.RAST.CDS.910, Carnobacterium_maltaromaticum_A42_bc86__testmultiplegenomes.RAST.CDS.2927, Carnobacterium_maltaromaticum_A42_bc86__testmultiplegenomes.RAST.CDS.266, Carnobacterium_maltaromaticum_A42_bc86__testmultiplegenomes.RAST.CDS.267, Carnobacterium_maltaromaticum_A42_bc86__testmultiplegenomes.RAST.CDS.2181, Carnobacterium_maltaromaticum_A42_bc86__testmultiplegenomes.RAST.CDS.1042, Carnobacterium_maltaromaticum_A42_bc86__testmultiplegenomes.RAST.CDS.1041, Carnobacterium_maltaromaticum_A42_bc86__testmultiplegenomes.RAST.CDS.88, Carnobacterium_maltaromaticum_A42_bc86__testmultiplegenomes.RAST.CDS.1386, Carnobacterium_maltaromaticum_A42_bc86__testmultiplegenomes.RAST.CDS.1385, Carnobacterium_maltaromaticum_A42_bc86__testmultiplegenomes.RAST.CDS.1384, Carnobacterium_maltaromaticum_A42_bc86__testmultiplegenomes.RAST.CDS.90, Carnobacterium_maltaromaticum_A42_bc86__testmultiplegenomes.RAST.CDS.89, Carnobacterium_maltaromaticum_A42_bc86__testmultiplegenomes.RAST.CDS.366, Carnobacterium_maltaromaticum_A42_bc86__testmultiplegenomes.RAST.CDS.1148, Carnobacterium_maltaromaticum_A42_bc86__testmultiplegenomes.RAST.CDS.711, Carnobacterium_maltaromaticum_A42_bc86__testmultiplegenomes.RAST.CDS.3050, Carnobacterium_maltaromaticum_A42_bc86__testmultiplegenomes.RAST.CDS.3049, Carnobacterium_maltaromaticum_A42_bc86__testmultiplegenomes.RAST.CDS.2935, Carnobacterium_maltaromaticum_A42_bc86__testmultiplegenomes.RAST.CDS.2939, Carnobacterium_maltaromaticum_A42_bc86__testmultiplegenomes.RAST.CDS.2937, Carnobacterium_maltaromaticum_A42_bc86__testmultiplegenomes.RAST.CDS.2936, Carnobacterium_maltaromaticum_A42_bc86__testmultiplegenomes.RAST.CDS.2938, Carnobacterium_maltaromaticum_A42_bc86__testmultiplegenomes.RAST.CDS.1814, Carnobacterium_maltaromaticum_A42_bc86__testmultiplegenomes.RAST.CDS.1815, Carnobacterium_maltaromaticum_A42_bc86__testmultiplegenomes.RAST.CDS.2125, Carnobacterium_maltaromaticum_A42_bc86__testmultiplegenomes.RAST.CDS.2127, Carnobacterium_maltaromaticum_A42_bc86__testmultiplegenomes.RAST.CDS.2126, Carnobacterium_maltaromaticum_A42_bc86__testmultiplegenomes.RAST.CDS.2123, Carnobacterium_maltaromaticum_A42_bc86__testmultiplegenomes.RAST.CDS.2124, Carnobacterium_maltaromaticum_A42_bc86__testmultiplegenomes.RAST.CDS.1147, Carnobacterium_maltaromaticum_A42_bc86__testmultiplegenomes.RAST.CDS.1146, Carnobacterium_maltaromaticum_A42_bc86__testmultiplegenomes.RAST.CDS.1240, Carnobacterium_maltaromaticum_A42_bc86__testmultiplegenomes.RAST.CDS.2619, Carnobacterium_maltaromaticum_A42_bc86__testmultiplegenomes.RAST.CDS.575, Carnobacterium_maltaromaticum_A42_bc86__testmultiplegenomes.RAST.CDS.182, Carnobacterium_maltaromaticum_A42_bc86__testmultiplegenomes.RAST.CDS.1917, Carnobacterium_maltaromaticum_A42_bc86__testmultiplegenomes.RAST.CDS.2618, Carnobacterium_maltaromaticum_A42_bc86__testmultiplegenomes.RAST.CDS.695, Carnobacterium_maltaromaticum_A42_bc86__testmultiplegenomes.RAST.CDS.92, Carnobacterium_maltaromaticum_A42_bc86__testmultiplegenomes.RAST.CDS.91